Exchange/demand reaction in Campylobacter jejuni subsp jejuni LMG 23211
Subsystem of AGORA2 Campylobacter jejuni subsp jejuni LMG 23211, a genome-scale metabolic model of Campylobacter jejuni subsp jejuni LMG 23211, version 2.01. It holds 127 reactions and 106 genes.

- ATP + Water -> ADP + proton + hydrogenphosphate in the cytosol. Demand for ATP, Cytosolic, no gene assigned. MetaNetX MNXR892.
- -> DNA replication in the cytosol. DNA replication, encoded by (CJE96_RS04270 or WP_002937524.1) and (CJE96_RS07010 or WP_002936575.1) and unknown gene and CJE96_RS05015 and unknown genes and (WP_002937473.1 or CJE96_RS04490) and (WP_002937387.1 or CJE96_RS04730) and unknown genes and (CJE96_RS06795 or WP_002921394.1) and WP_002937442.1 and CJE96_RS04265 and unknown genes and CJE96_RS07455 and CJE96_RS03215 and unknown genes and CJE96_RS00950 and (CJE96_RS04260 or WP_002937526.1).
- -> Protein biosynthesis in the cytosol. Protein biosynthesis, encoded by CJE96_RS08030 and CJE96_RS04390 and CJE96_RS04450 and CJE96_RS04430 and CJE96_RS03780 and CJE96_RS02815 and CJE96_RS05655 and CJE96_RS05095 and CJE96_RS02820 and unknown gene and CJE96_RS01070 and CJE96_RS04420 and CJE96_RS06800 and CJE96_RS02790 and CJE96_RS06695 and CJE96_RS02890 and CJE96_RS07705 and CJE96_RS02395 and CJE96_RS02225 and CJE96_RS04415 and CJE96_RS02575 and CJE96_RS06790 and CJE96_RS03055 and CJE96_RS04035 and CJE96_RS04435 and CJE96_RS04440 and CJE96_RS02980 and CJE96_RS02065 and CJE96_RS04455 and CJE96_RS02825 and CJE96_RS04410 and (WP_002936468.1 or CJE96_RS08165) and CJE96_RS04380 and CJE96_RS05765 and CJE96_RS02520 and CJE96_RS02965 and CJE96_RS03870 and CJE96_RS02970 and CJE96_RS04475 and CJE96_RS08025 and CJE96_RS06065 and CJE96_RS04400 and CJE96_RS07710 and (WP_002937110.1 or CJE96_RS05640) and CJE96_RS01665 and CJE96_RS04405 and CJE96_RS03600 and CJE96_RS02960 and CJE96_RS00700 and CJE96_RS05770 and CJE96_RS04445 and CJE96_RS06850 and CJE96_RS02665 and CJE96_RS03355 and CJE96_RS04395 and CJE96_RS03135 and CJE96_RS00350 and CJE96_RS06840 and CJE96_RS02895 and unknown gene and CJE96_RS04465 and CJE96_RS02955 and CJE96_RS05275 and CJE96_RS00355 and CJE96_RS05660 and CJE96_RS02050 and CJE96_RS01305 and CJE96_RS03335 and CJE96_RS04460 and CJE96_RS05130 and CJE96_RS04425 and CJE96_RS04470 and CJE96_RS03410 and CJE96_RS04385 and CJE96_RS03305 and CJE96_RS05855 and unknown gene.
- -> RNA transcription in the cytosol. RNA transcription, encoded by CJE96_RS04745 and (WP_002853451.1 or CJE96_RS02260) and CJE96_RS01375 and unknown gene and CJE96_RS03350 and CJE96_RS02715 and unknown genes and CJE96_RS02975 and (CJE96_RS02220 or WP_002938114.1) and CJE96_RS02830 and CJE96_RS03765 and CJE96_RS02835.
Boundary reactions, cytosol, leaves the system: 4-Hydroxy-benzyl alcohol; 5-deoxyribose; 5-Methylthio-D-ribose; S-Adenosyl-4-methylthio-2-oxobutanoate; Sodium; Biotin; 5-Deoxyadenosine; L-homocysteine; [ThiS protein].
Boundary reactions, cytosol, both ways: 4,5-dihydroxy-2,3-pentanedione; Produced biomass; Sulfur; Thiocarboxy-[ThiS protein].
Boundary reactions, extracellular space, both ways: 2-Demethylmenaquinone 8; 7-Aminoclonazepam; chenodeoxycholate; Acetate; Adenine; 2-Oxoglutarate; L-alanyl-L-aspartate; L-alanyl-L-glutamine; L-alanyl-L-glutamate; L-alanylglycine; L-alanyl-L-histidine; L-alanyl-L-leucine; L-alanyl-L-threonine; 7-Amino Nitrozepam; L-asparagine; arsenite; arsenate; L-aspartate; benzoate; Benzamide; calcium(2+); Cadmium; L-cysteinylglycine; Chloramphenicol; Cholate; Citrate; Chloride; Carbon dioxide; Co2+; Cu2+; L-cysteine; Clonazepam; deoxycholic acid; laurate; glycochenodeoxycholate; Dimethyl sulfide; Dimethyl sulfoxide; Fe2+; Fe3+; Ferrichrome; Fumarate; D-Galactose; glycolaldehyde; glycocholate; D-glucose; L-glutamate; Glycine; Glycyl-L-asparagine; Glycyl-L-aspartate; Gly-Cys; Glycyl-L-glutamine; Glycyl-L-glutamate; Glycylleucine; Glycyl-L-methionine; Glycylphenylalanine; Glycylproline; Glycyl-L-tyrosine; proton; Water; Hg2+; L-isoleucine; potassium; D-lactate; L-lactate; L-leucine; L-malate; methanol; D-Methionine; L-methionine; L-methionyl-L-alanine; L-methionine-R-sulfoxide; L-Methionine Sulfoxide; magnesium; Mn2+; Menaquinone 8; Sodium; Nicotinate; Nicotinamide; Nitrosochloramphenicol; Ammonium; NMN; Nitrite; Nitrate; Nitrazepam, Benzalin, Neozepam; O2; oxalate(2-); Lead; p-Cresol; Protoheme; hydrogenphosphate; Pimelate; (R)-Pantothenate; Diphosphate; L-proline; Pyruvate; Riboflavin; L-serine; sulfate; Spermidine; Succinate; Taurine; taurocholate; taurochenodeoxycholate; Taurodeoxycholic acid; Thiamin; trimethylamine; Trimethylamine N-oxide; tetradecanoate (n-C14:0); L-valine; Zinc.

Genes: CJE96_RS04270, WP_002937524.1, CJE96_RS07010, WP_002936575.1, CJE96_RS05015, WP_002937473.1, CJE96_RS04490, WP_002937387.1, CJE96_RS04730, CJE96_RS06795, WP_002921394.1, WP_002937442.1, CJE96_RS04265, CJE96_RS07455, CJE96_RS03215, CJE96_RS00950, CJE96_RS04260, WP_002937526.1, CJE96_RS08030, CJE96_RS04390, CJE96_RS04450, CJE96_RS04430, CJE96_RS03780, CJE96_RS02815, CJE96_RS05655, CJE96_RS05095, CJE96_RS02820, CJE96_RS01070, CJE96_RS04420, CJE96_RS06800, CJE96_RS02790, CJE96_RS06695, CJE96_RS02890, CJE96_RS07705, CJE96_RS02395, CJE96_RS02225, CJE96_RS04415, CJE96_RS02575, CJE96_RS06790, CJE96_RS03055, CJE96_RS04035, CJE96_RS04435, CJE96_RS04440, CJE96_RS02980, CJE96_RS02065, CJE96_RS04455, CJE96_RS02825, CJE96_RS04410, WP_002936468.1, CJE96_RS08165, CJE96_RS04380, CJE96_RS05765, CJE96_RS02520, CJE96_RS02965, CJE96_RS03870, CJE96_RS02970, CJE96_RS04475, CJE96_RS08025, CJE96_RS06065, CJE96_RS04400, CJE96_RS07710, WP_002937110.1, CJE96_RS05640, CJE96_RS01665, CJE96_RS04405, CJE96_RS03600, CJE96_RS02960, CJE96_RS00700, CJE96_RS05770, CJE96_RS04445, CJE96_RS06850, CJE96_RS02665, CJE96_RS03355, CJE96_RS04395, CJE96_RS03135, CJE96_RS00350, CJE96_RS06840, CJE96_RS02895, CJE96_RS04465, CJE96_RS02955, CJE96_RS05275, CJE96_RS00355, CJE96_RS05660, CJE96_RS02050, CJE96_RS01305, CJE96_RS03335, CJE96_RS04460, CJE96_RS05130, CJE96_RS04425, CJE96_RS04470, CJE96_RS03410, CJE96_RS04385, CJE96_RS03305, CJE96_RS05855, CJE96_RS04745, WP_002853451.1, CJE96_RS02260, CJE96_RS01375, CJE96_RS03350, CJE96_RS02715, CJE96_RS02975, CJE96_RS02220, WP_002938114.1, CJE96_RS02830, CJE96_RS03765, CJE96_RS02835